# Biosynthesis of nucleotide sugars - Bifidobacterium longum subsp. longum JDM301
KEGG pathway bll01250
Organism: Bifidobacterium longum subsp. longum JDM301 (Prokaryotes > Bacteria > Actinomycetota > Bifidobacterium)
Derived from the reference map by orthology, which does not show that the pathway is active here.
Class: Pathway map

UDP-MurNAc biosynthesis, Fru-6P => UDP-MurNAc (module M00995, complete in this genome)
Step 1: D-Fructose 6-phosphate => D-Glucosamine 6-phosphate. L-Glutamine + D-Fructose 6-phosphate <=> L-Glutamate + D-Glucosamine 6-phosphate (R00768, EC 2.6.1.16). Catalysed by glutamine---fructose-6-phosphate transaminase (isomerizing): BLJ_0511.
Step 2: D-Glucosamine 6-phosphate => alpha-D-Glucosamine 1-phosphate. alpha-D-Glucosamine 1-phosphate <=> D-Glucosamine 6-phosphate (R02060, EC 5.4.2.10). Catalysed by phosphoglucosamine mutase: BLJ_0497.
Step 3: alpha-D-Glucosamine 1-phosphate => N-Acetyl-alpha-D-glucosamine 1-phosphate. Acetyl-CoA + alpha-D-Glucosamine 1-phosphate <=> CoA + N-Acetyl-alpha-D-glucosamine 1-phosphate (R05332, EC 2.3.1.157). Catalysed by bifunctional UDP-N-acetylglucosamine pyrophosphorylase / glucosamine-1-phosphate N-acetyltransferase: BLJ_0761.
Step 4: N-Acetyl-alpha-D-glucosamine 1-phosphate => UDP-N-acetyl-alpha-D-glucosamine. UTP + N-Acetyl-alpha-D-glucosamine 1-phosphate <=> Diphosphate + UDP-N-acetyl-alpha-D-glucosamine (R00416, EC 2.7.7.23). Catalysed by bifunctional UDP-N-acetylglucosamine pyrophosphorylase / glucosamine-1-phosphate N-acetyltransferase: BLJ_0761.
Step 5: UDP-N-acetyl-alpha-D-glucosamine => UDP-N-acetyl-3-(1-carboxyvinyl)-D-glucosamine. Phosphoenolpyruvate + UDP-N-acetyl-alpha-D-glucosamine <=> UDP-N-acetyl-3-(1-carboxyvinyl)-D-glucosamine + Orthophosphate (R00660, EC 2.5.1.7). Catalysed by UDP-N-acetylglucosamine 1-carboxyvinyltransferase: BLJ_1847.
Step 6: UDP-N-acetyl-3-(1-carboxyvinyl)-D-glucosamine => UDP-N-acetylmuramate. UDP-N-acetylmuramate + NAD+ <=> UDP-N-acetyl-3-(1-carboxyvinyl)-D-glucosamine + NADH + H+ (R03191, EC 1.3.1.98). Catalysed by UDP-N-acetylmuramate dehydrogenase: BLJ_1773. Alternatively: UDP-N-acetylmuramate + NADP+ <=> UDP-N-acetyl-3-(1-carboxyvinyl)-D-glucosamine + NADPH + H+ (R03192, EC 1.3.1.98). Catalysed by UDP-N-acetylmuramate dehydrogenase: BLJ_1773.

UDP-Glc biosynthesis, Glc => UDP-Glc (module M00549, complete in this genome)
Step 1: alpha-D-Glucose => alpha-D-Glucose 6-phosphate. ATP + alpha-D-Glucose <=> ADP + alpha-D-Glucose 6-phosphate (R01786, EC 2.7.1.2). Catalysed by glucokinase: BLJ_1273, BLJ_1622. Alternatively: Polyphosphate + alpha-D-Glucose <=> Polyphosphate + alpha-D-Glucose 6-phosphate (R02189, EC 2.7.1.63). Catalysed by polyphosphate glucokinase: BLJ_1429.
Step 2: alpha-D-Glucose 6-phosphate => D-Glucose 1-phosphate. D-Glucose 1-phosphate <=> alpha-D-Glucose 6-phosphate (R00959, EC 5.4.2.2). Catalysed by phosphoglucomutase: BLJ_1703.
Step 3: D-Glucose 1-phosphate => UDP-glucose. UTP + D-Glucose 1-phosphate <=> Diphosphate + UDP-glucose (R00289, EC 2.7.7.9). Catalysed by UTP--glucose-1-phosphate uridylyltransferase: BLJ_1032.

UDP-Gal biosynthesis, Gal => UDP-Gal (module M00554, complete in this genome)
Step 1: alpha-D-Galactose => alpha-D-Galactose 1-phosphate. ATP + alpha-D-Galactose <=> ADP + alpha-D-Galactose 1-phosphate (R01092, EC 2.7.1.6). Catalysed by galactokinase: BLJ_0454.
Step 2: alpha-D-Galactose 1-phosphate => UDP-alpha-D-galactose. UDP-glucose + alpha-D-Galactose 1-phosphate <=> D-Glucose 1-phosphate + UDP-alpha-D-galactose (R00955, EC 2.7.7.12). Catalysed by UDPglucose--hexose-1-phosphate uridylyltransferase: BLJ_0453, BLJ_1681.

UDP-Galf biosynthesis, UDP-Glc => UDP-Galf (module M01004, complete in this genome)
Step 1: UDP-glucose <=> UDP-alpha-D-galactose (R00291, EC 5.1.3.2). Catalysed by UDP-glucose 4-epimerase: BLJ_1644, BLJ_1680.
Step 2: UDP-alpha-D-galactose <=> UDP-alpha-D-galactofuranose (R00505, EC 5.4.99.9). Catalysed by UDP-galactopyranose mutase: BLJ_1871.

Further reactions
* dTDP-glucose => dTDP-4-oxo-6-deoxy-D-glucose. dTDP-glucose <=> dTDP-4-oxo-6-deoxy-D-glucose + H2O (R06513, EC 4.2.1.46). Catalysed by dTDP-glucose 4,6-dehydratase: BLJ_1872, BLJ_1892.
* UDP-glucose => UDP-glucuronate. UDP-glucose + H2O + 2 NAD+ <=> UDP-glucuronate + 2 NADH + 2 H+ (R00286, EC 1.1.1.22). Catalysed by UDPglucose 6-dehydrogenase: BLJ_1891.
* D-Glucose 1-phosphate => ADP-glucose. ATP + D-Glucose 1-phosphate <=> Diphosphate + ADP-glucose (R00948, EC 2.7.7.27). Catalysed by glucose-1-phosphate adenylyltransferase: glgC (BLJ_0884).
* alpha-D-Glucose 6-phosphate <=> D-Fructose 6-phosphate (R13199, EC 5.3.1.9). Catalysed by glucose-6-phosphate isomerase: BLJ_0394.
* UDP-L-arabinose <=> UDP-L-arabinofuranose (R09009, EC 5.4.99.9). Catalysed by UDP-galactopyranose mutase: BLJ_1871.
* D-Fructose => D-Fructose 6-phosphate. ATP + D-Fructose <=> ADP + D-Fructose 6-phosphate (R00760, EC 2.7.1.4). Catalysed by fructokinase: BLJ_1275.

Modules complete in this genome
* UDP-Glc biosynthesis, Glc => UDP-Glc (M00549)
* UDP-Gal biosynthesis, Gal => UDP-Gal (M00554)
* UDP-GlcNAc biosynthesis, prokaryotes, Fru-6P => UDP-GlcNAc (M00909)
* UDP-MurNAc biosynthesis, Fru-6P => UDP-MurNAc (M00995)
* UDP-Galf biosynthesis, UDP-Glc => UDP-Galf (M01004)
